One subsystem of Clostridium_beijerinckii_ATCC_35702_SA-1_SEED_model (marcelo-nd/bacarena_DF), a genome-scale metabolic model of Clostridium beijerinckii ATCC 35702: 20 reactions and 29 genes.
The model file names no subsystems; reactions are grouped by the subsystem or pathway that their identifiers have in BiGG, VMH, KEGG or MetaCyc, so a group may be only a fragment of its pathway.

1. acetyl CoA L serine O acetyltransferase, EC 2.3.1.30
   Acetyl-CoA + L-Serine => CoA + O-Acetyl-L-serine  (cytosol_0)
   Genes: fig|864803.3.peg.605 or fig|864803.3.peg.257

2. O3 acetyl L serine hydrogen sulfide 2 amino 2 carboxyethyltransferase, EC 2.5.1.47, 2.5.1.65
   H2S + O-Acetyl-L-serine => Acetate + L-Cysteine  (cytosol_0)
   Genes: fig|864803.3.peg.604 or fig|864803.3.peg.4576

3. O-Acetyl-L-homoserine succinate-lyase (adding cysteine), EC 2.5.1.48
   L-Cysteine + O-Acetyl-L-homoserine <=> Acetate + H+ + Cystathionine  (cytosol_0)
   Genes: fig|864803.3.peg.249

4. L Cysteine hydrogen sulfide lyase deaminating pyruvate forming, EC 4.1.99.1, 4.4.1.1, 4.4.1.28
   H2O + L-Cysteine => NH3 + Pyruvate + H+ + H2S  (cytosol_0)
   Genes: fig|864803.3.peg.657 or (fig|864803.3.peg.1861 or fig|864803.3.peg.250)

5. 3-Mercaptopyruvate:cyanide sulfurtransferase, EC 2.8.1.2
   Sulfite + Mercaptopyruvate <=> Pyruvate + H2S2O3  (cytosol_0)
   Genes: fig|864803.3.peg.1996

6. 3-sulfolactate bisulfite-lyase, EC 4.4.1.24
   3-Sulfolactate <=> Pyruvate + Sulfite  (cytosol_0)
   Genes: fig|864803.3.peg.1981

7. O acetyl L homoserine acetate lyase L homocysteine forming
   H2S2O3 + O-Acetyl-L-homoserine + trdrd => Acetate + H+ + Sulfite + Homocysteine + trdox  (cytosol_0)
   Genes: fig|864803.3.peg.802 or fig|864803.3.peg.650 or fig|864803.3.peg.636 or fig|864803.3.peg.3721

8. 5-Methyltetrahydrofolate:L-homocysteine S-methyltransferase, EC 2.1.1.13
   Homocysteine + 5-Methyltetrahydrofolate <=> L-Methionine + Tetrahydrofolate  (cytosol_0)
   Genes: (fig|864803.3.peg.3258 or fig|864803.3.peg.1463) or fig|864803.3.peg.1462

9. ATP L methionine S adenosyltransferase, EC 2.5.1.6
   H2O + ATP + L-Methionine => Phosphate + PPi + S-Adenosyl-L-methionine + H+  (cytosol_0)
   Genes: fig|864803.3.peg.4258 or fig|864803.3.peg.449

10. S adenosyl L methionine carboxy lyase 5 deoxy 5 adenosyl3 aminopropylmethylsulfonium forming, EC 4.1.1.50
   S-Adenosyl-L-methionine + H+ => CO2 + S-Adenosylmethioninamine  (cytosol_0)
   Genes: fig|864803.3.peg.4636

11. S-Adenosylmethioninamine:putrescine 3-aminopropyltransferase, EC 2.5.1.16
   Putrescine + S-Adenosylmethioninamine => H+ + 5-Methylthioadenosine + Spermidine  (cytosol_0)
   Genes: fig|864803.3.peg.4634

12. Methylthioadenosine methylthioribohydrolase, EC 3.2.2.16, 3.2.2.9
   H2O + 5-Methylthioadenosine <=> Adenine + 5-Methylthio-D-ribose  (cytosol_0)
   Genes: fig|864803.3.peg.5167 and fig|864803.3.peg.5167

13. S-Adenosyl-L-homocysteine homocysteinylribohydrolase, EC 3.2.2.9
   H2O + S-Adenosyl-homocysteine <=> Adenine + S-Ribosylhomocysteine  (cytosol_0)
   Genes: fig|864803.3.peg.5167 and fig|864803.3.peg.5167

14. S-Adenosyl-L-homocysteine hydrolase, EC 3.3.1.1
   H2O + S-Adenosyl-homocysteine <=> Homocysteine + Adenosine  (cytosol_0)
   Genes: fig|864803.3.peg.3241

15. O4 succinyl L homoserine hydrogen sulfide S 3 amino 3 carboxypropyltransferase, EC 2.5.1.-, 2.5.1.48
   H2S + O-Succinyl-L-homoserine => Succinate + Homocysteine  (cytosol_0)
   Genes: fig|864803.3.peg.802 or fig|864803.3.peg.650 or fig|864803.3.peg.3721 or fig|864803.3.peg.636

16. O acetyl L homoserine hydrogen sulfide S 3 amino 3 carboxypropyltransferase, EC 2.5.1.49, 4.2.99.10
   H2S + O-Acetyl-L-homoserine => Acetate + Homocysteine  (cytosol_0)
   Genes: fig|864803.3.peg.650 or fig|864803.3.peg.3721 or fig|864803.3.peg.636 or fig|864803.3.peg.802

17. Acetyl-CoA:L-homoserine O-acetyltransferase, EC 2.3.1.31
   Acetyl-CoA + L-Homoserine => CoA + O-Acetyl-L-homoserine  (cytosol_0)
   Genes: fig|864803.3.peg.4748

18. 3-Mercaptolactate:NAD+ oxidoreductase, EC 1.1.1.27
   NAD + 3-Mercaptolactate <=> NADH + H+ + Mercaptopyruvate  (cytosol_0)
   Genes: fig|864803.3.peg.1055 or fig|864803.3.peg.4280 or fig|864803.3.peg.5150 or fig|864803.3.peg.2927

19. Succinyl-CoA:L-homoserine O-succinyltransferase, EC 2.3.1.46
   Succinyl-CoA + L-Homoserine => CoA + O-Succinyl-L-homoserine  (cytosol_0)
   Genes: fig|864803.3.peg.1332

20. O Succinyl L homoserine succinate lyase deaminating 2 oxobutanoate forming, EC 2.5.1.48, 4.3.1.-
   H2O + O-Succinyl-L-homoserine => NH3 + Succinate + H+ + 2-Oxobutyrate  (cytosol_0)
   Genes: fig|864803.3.peg.249

Genes: fig|864803.3.peg.605, fig|864803.3.peg.257, fig|864803.3.peg.5167, fig|864803.3.peg.604, fig|864803.3.peg.4576, fig|864803.3.peg.802, fig|864803.3.peg.650, fig|864803.3.peg.3721, fig|864803.3.peg.636, fig|864803.3.peg.657, fig|864803.3.peg.1861, fig|864803.3.peg.250, fig|864803.3.peg.4258, fig|864803.3.peg.449, fig|864803.3.peg.249, fig|864803.3.peg.1996, fig|864803.3.peg.4748, fig|864803.3.peg.1055, fig|864803.3.peg.4280, fig|864803.3.peg.5150, fig|864803.3.peg.2927, fig|864803.3.peg.1981, fig|864803.3.peg.3258, fig|864803.3.peg.1463, fig|864803.3.peg.1462, fig|864803.3.peg.4634, fig|864803.3.peg.3241, fig|864803.3.peg.1332, fig|864803.3.peg.4636

Subsystem: Cysteine and methionine metabolism